One subsystem of AGORA2 Staphylococcus aureus subsp aureus 21196, a genome-scale metabolic model of Staphylococcus aureus subsp aureus 21196, version 2.01: 67 reactions and 30 genes.

1. 2,3-Cyclic UMP 3-nucleotidohydrolase, EC 3.1.4.16
   2,3-cyclic UMP(1-) + H2O => 3-UMP(2-) + H+  (cytosol)
   Genes: SA21196_RS10380 or SA21196_RS05950

2. 2,3-Cyclic CMP 3-nucleotidohydrolase, EC 3.1.4.16
   2,3-Cyclic CMP + H2O => 3-cmp + H+  (cytosol)
   Genes: SA21196_RS05950 or SA21196_RS10380

3. 2,3-Cyclic AMP 3-nucleotidohydrolase, EC 3.1.4.16
   2,3-Cyclic AMP + H2O => 3-AMP(2-) + H+  (cytosol)
   Genes: SA21196_RS10380 or SA21196_RS05950

4. 2,3-Cyclic GMP 3-nucleotidohydrolase, EC 3.1.4.16
   2,3-Cyclic GMP + H2O => 3-GMP + H+  (cytosol)
   Genes: SA21196_RS10380 or SA21196_RS05950

5. Adenylate Kinase, EC 2.7.4.3
   AMP + ATP <=> 2 ADP  (cytosol)
   Genes: 904729.3.2575_17.peg

6. adenylate kinase (Inorganic triphosphate), EC 2.7.4.3
   AMP + triphosphate(5-) <=> ADP + Diphosphate  (cytosol)
   Genes: SA21196_RS17095

7. Adentylate Kinase (GTP), EC 2.7.4.10, 2.7.4.4
   AMP + GTP <=> ADP + GDP  (cytosol)
   Genes: 904729.3.2575_17.peg

8. Adenylate Cyclase, EC 4.6.1.1
   ATP => 3,5-cyclic AMP(1-) + Diphosphate  (cytosol)
   Genes: SA21196_RS10475 or SA21196_RS10475

9. ADPribose Diphosphatase, EC 3.6.1.13
   ADPribose + H2O => AMP + 2 H+ + alpha-D-Ribose 5-phosphate  (cytosol)
   Genes: SA21196_RS13735

10. 3, 5-Bisphosphate Nucleotidase, EC 3.1.3.7, 3.1.3.97
   H2O + adenosine 3,5-bismonophosphate(4-) => AMP + phosphate  (cytosol)

11. ATPcytidine 5-Phosphotransferase, EC 2.7.1.213, 2.7.1.48
   ATP + Cytidine => ADP + CMP + H+  (cytosol)
   Genes: SA21196_RS14270

12. cytidine kinase (GTP), EC 2.7.1.213, 2.7.1.48
   Cytidine + GTP => CMP + GDP + H+  (cytosol)
   Genes: SA21196_RS14270

13. Cytidylate Kinase (CMP), EC 2.7.4.14, 2.7.4.25
   ATP + CMP <=> ADP + CDP  (cytosol)
   Genes: SA21196_RS08770

14. adenylate kinase (CTP)
   AMP + CTP <=> ADP + CDP  (cytosol)
   Genes: 904729.3.2575_17.peg

15. Nucleoside-Diphosphate Kinase (ATP:CDP), EC 2.7.4.6
   ATP + CDP <=> ADP + CTP  (cytosol)
   Genes: SA21196_RS08730

16. ribonucleoside-triphosphate reductase (CTP), EC 1.17.4.2
   CTP + Reduced thioredoxin => dCTP + H2O + Oxidized thioredoxin  (cytosol)
   Genes: SA21196_RS09030

17. adenylate kinase (dCTP)
   AMP + dCTP <=> ADP + dCDP  (cytosol)
   Genes: 904729.3.2575_17.peg

18. Cytidylate Kinase (dCMP), EC 2.7.4.13, 2.7.4.14, 2.7.4.25
   ATP + dCMP <=> ADP + dCDP  (cytosol)
   Genes: SA21196_RS08770

19. Nucleoside-Diphosphate Kinase (ATP:dCDP), EC 2.7.4.6
   ATP + dCDP <=> ADP + dCTP  (cytosol)
   Genes: SA21196_RS08730

20. Ribonucleoside-Diphosphate Reductase (CDP), EC 1.17.4.1
   CDP + Reduced thioredoxin => dCDP + H2O + Oxidized thioredoxin  (cytosol)
   Genes: SA21196_RS15955 and SA21196_RS15950 and SA21196_RS15945

21. Deoxyuridine Kinase (ATP:Deoxyuridine), EC 2.7.1.145, 2.7.1.21
   ATP + Deoxyuridine => ADP + dUMP + H+  (cytosol)
   Genes: SA21196_RS08380

22. Thymidylate Synthase, EC 2.1.1.45
   dUMP + 5,10-Methylenetetrahydrofolate => 7,8-Dihydrofolate + dTMP  (cytosol)
   Genes: 904729.3.562_20.peg

23. DTMP Kinase, EC 2.7.4.12, 2.7.4.13, 2.7.4.9
   ATP + dTMP => ADP + dTDP  (cytosol)
   Genes: SA21196_RS08045

24. adenylate kinase (dTTP)
   AMP + dTTP <=> ADP + dTDP  (cytosol)
   Genes: 904729.3.2575_17.peg

25. Nucleoside-Diphosphate Kinase (ATP:dTDP), EC 2.7.4.6
   ATP + dTDP <=> ADP + dTTP  (cytosol)
   Genes: SA21196_RS08730

26. Deoxyuridine Phosphorylase, EC 2.4.2.1, 2.4.2.2, 2.4.2.3, 2.4.2.4
   Deoxyuridine + phosphate <=> 2-Deoxy-D-ribose 1-phosphate + uracil  (cytosol)
   Genes: (SA21196_RS08470 or SA21196_RS05995) or SA21196_RS08460

27. Inosine hydrolase, EC 3.2.2.8
   H2O + Inosine => Hypoxanthine + D-ribose  (cytosol)
   Genes: SA21196_RS09845

28. Nucleoside-Diphosphate Kinase (ATP:GDP), EC 2.7.4.6
   ATP + GDP <=> ADP + GTP  (cytosol)
   Genes: SA21196_RS08730

29. Nucleoside-Diphosphate Kinase (ATP:UDP), EC 2.7.4.6
   ATP + UDP <=> ADP + UTP  (cytosol)
   Genes: 904729.3.877_16.peg

30. CTP Synthase (NH3), EC 6.3.4.2
   ATP + Ammonium + UTP => ADP + CTP + 2 H+ + phosphate  (cytosol)
   Genes: SA21196_RS08415

31. UTPcytidine 5-phosphotransferase, EC 2.7.1.48
   Cytidine + UTP => CMP + H+ + UDP  (cytosol)
   Genes: SA21196_RS14270

32. ribonucleoside-triphosphate reductase (UTP), EC 1.17.4.2
   Reduced thioredoxin + UTP => dUTP + H2O + Oxidized thioredoxin  (cytosol)
   Genes: SA21196_RS09030

33. adenylate kinase (dUTP)
   AMP + dUTP <=> ADP + dUDP  (cytosol)
   Genes: 904729.3.2575_17.peg

34. Nucleoside-Diphosphate Kinase (ATP:dUDP), EC 2.7.4.6
   ATP + dUDP <=> ADP + dUTP  (cytosol)
   Genes: SA21196_RS08730

35. Uridine triphosphate:AMP phosphotransferase, EC 2.7.4.10
   AMP + UTP <=> ADP + UDP  (cytosol)
   Genes: 904729.3.2575_17.peg

36. 5-Nucleotidase (AMP), EC 3.1.3.5
   AMP + H2O => Adenosine + phosphate  (cytosol)
   Genes: SA21196_RS05285

37. Purine-Nucleoside Phosphorylase (Adenosine), EC 2.4.2.1
   Adenosine + phosphate <=> Adenine + alpha-D-Ribose 1-phosphate  (cytosol)
   Genes: SA21196_RS05995 or SA21196_RS08470

38. Purine-Nucleoside Phosphorylase (Xanthosine), EC 2.4.2.-, 2.4.2.1
   phosphate + xanthosine <=> alpha-D-Ribose 1-phosphate + Xanthine  (cytosol)
   Genes: SA21196_RS05995 or SA21196_RS08470

39. Ribonucleoside-Diphosphate Reductase (ADP), EC 1.17.4.1
   ADP + Reduced thioredoxin => dADP + H2O + Oxidized thioredoxin  (cytosol)
   Genes: SA21196_RS15955 and SA21196_RS15950 and SA21196_RS15945

40. adenylate kinase (dATP)
   AMP + dATP <=> ADP + dADP  (cytosol)
   Genes: 904729.3.2575_17.peg

41. guanylate kinase (GMPdATP), EC 2.7.4.8
   dATP + GMP <=> dADP + GDP  (cytosol)
   Genes: SA21196_RS12470

42. Nucleoside-Diphosphate Kinase (ATP:dADP), EC 2.7.4.6
   ATP + dADP <=> ADP + dATP  (cytosol)
   Genes: SA21196_RS08730

43. ATP:AMP Phosphotransferase Ec:2.7.4.11
   ATP + dAMP(2-) <=> ADP + dADP  (cytosol)
   Genes: SA21196_RS17095

44. Ribonucleoside-Diphosphate Reductase (GDP), EC 1.17.4.1
   GDP + Reduced thioredoxin => dGDP + H2O + Oxidized thioredoxin  (cytosol)
   Genes: SA21196_RS15955 and SA21196_RS15950 and SA21196_RS15945

45. adenylate kinase (dGTP)
   AMP + dGTP <=> ADP + dGDP  (cytosol)
   Genes: 904729.3.2575_17.peg

46. Deoxyguanylate Kinase (dGMP:ATP), EC 2.7.4.12, 2.7.4.13, 2.7.4.8
   ATP + dGMP <=> ADP + dGDP  (cytosol)
   Genes: SA21196_RS12470

47. Nucleoside-Diphosphate Kinase (ATP:dGDP), EC 2.7.4.6
   ATP + dGDP <=> ADP + dGTP  (cytosol)
   Genes: SA21196_RS08730

48. Ribonucleoside-Diphosphate Reductase (UDP), EC 1.17.4.1
   Reduced thioredoxin + UDP => dUDP + H2O + Oxidized thioredoxin  (cytosol)
   Genes: SA21196_RS15955 and SA21196_RS15950 and SA21196_RS15945

49. ribonucleoside-triphosphate reductase (ATP), EC 1.17.4.2
   ATP + Reduced thioredoxin => dATP + H2O + Oxidized thioredoxin  (cytosol)
   Genes: SA21196_RS09030

50. ribonucleoside-triphosphate reductase (GTP), EC 1.17.4.2
   GTP + Reduced thioredoxin => dGTP + H2O + Oxidized thioredoxin  (cytosol)
   Genes: SA21196_RS09030

51. Thymidine Kinase (ATP:Thymidine), EC 2.7.1.145, 2.7.1.21
   ATP + Thymidine => ADP + dTMP + H+  (cytosol)
   Genes: SA21196_RS08380

52. uridylate kinase (UMP), EC 2.7.4.22
   ATP + UMP => ADP + UDP  (cytosol)

53. Adenylosuccinate Synthase, EC 6.3.4.4
   L-aspartate + GTP + IMP => N6-(1,2-Dicarboxyethyl)-AMP + GDP + 2 H+ + phosphate  (cytosol)
   Genes: 904729.3.183.peg

54. ITPcytidine 5-phosphotransferase, EC 2.7.4.14
   Cytidine + ITP(3-) => CMP + H+ + IDP(3-)  (cytosol)
   Genes: SA21196_RS08770

55. Nucleoside-Diphosphate Kinase (ATP:IDP), EC 2.7.4.6
   ATP + IDP(3-) <=> ADP + ITP(3-)  (cytosol)
   Genes: SA21196_RS08730

56. Deoxyadenosine Kinase, EC 2.7.1.145, 2.7.1.74, 2.7.1.76
   ATP + 2-deoxyadenosine => ADP + dAMP(2-) + H+  (cytosol)
   Genes: (SA21196_RS06180 or SA21196_RS06175) and (SA21196_RS06175 or SA21196_RS06180)

57. 5-Nucleotidase (dAMP), EC 3.1.3.5, 3.1.3.89
   dAMP(2-) + H2O => 2-deoxyadenosine + phosphate  (cytosol)
   Genes: SA21196_RS05285

58. Guanylate Kinase (GMP:ATP), EC 2.7.4.8
   ATP + GMP <=> ADP + GDP  (cytosol)
   Genes: SA21196_RS12470

59. GMP Reductase, EC 1.7.1.7
   GMP + 2 H+ + NADPH => IMP + NADP+ + Ammonium  (cytosol)
   Genes: 904729.3.1760.peg

60. IMP Dehydrogenase, EC 1.1.1.205
   H2O + IMP + NAD+ => H+ + NADH + Xanthosine 5-phosphate  (cytosol)
   Genes: 904729.3.420_21.peg

61. GMP Synthase, EC 6.3.5.2
   ATP + L-glutamine + H2O + Xanthosine 5-phosphate => AMP + L-glutamate + GMP + 2 H+ + Diphosphate  (cytosol)
   Genes: 904729.3.421_17.peg

62. 5-Nucleotidase (GMP), EC 3.1.3.5
   GMP + H2O => Guanosine + phosphate  (cytosol)
   Genes: SA21196_RS05285

63. Guanosine ribohydrolase, EC 3.2.2.1
   Guanosine + H2O => Guanine + D-ribose  (cytosol)
   Genes: SA21196_RS09845

64. 5-Nucleotidase (XMP), EC 3.1.3.5
   H2O + Xanthosine 5-phosphate => phosphate + xanthosine  (cytosol)
   Genes: SA21196_RS05285

65. Xanthosine hydrolase, EC 3.2.2.8
   H2O + xanthosine => D-ribose + Xanthine  (cytosol)
   Genes: SA21196_RS09845

66. 5-Nucleotidase (dGMP), EC 3.1.3.5, 3.1.3.89
   dGMP + H2O => Deoxyguanosine + phosphate  (cytosol)
   Genes: SA21196_RS05285

67. ATP:Deoxyguanosine 5-Phosphotransferase, EC 2.7.1.113
   ATP + Deoxyguanosine => ADP + dGMP + H+  (cytosol)
   Genes: (SA21196_RS06180 or SA21196_RS06175) and (SA21196_RS06180 or SA21196_RS06175)

Genes: SA21196_RS10380, SA21196_RS05950, 904729.3.2575_17.peg, SA21196_RS17095, SA21196_RS10475, SA21196_RS13735, 904729.3.183.peg, SA21196_RS08415, SA21196_RS14270, SA21196_RS08770, SA21196_RS06180, SA21196_RS06175, SA21196_RS12470, SA21196_RS08045, SA21196_RS08380, SA21196_RS08470, SA21196_RS05995, SA21196_RS08460, 904729.3.1760.peg, 904729.3.421_17.peg, SA21196_RS09845, 904729.3.420_21.peg, SA21196_RS08730, 904729.3.877_16.peg, SA21196_RS05285, SA21196_RS15955, SA21196_RS15950, SA21196_RS15945, SA21196_RS09030, 904729.3.562_20.peg

Subsystem: Nucleotide interconversion